A KEGG organism pathway
Organism: Bacillus thuringiensis serovar chinensis CT-43 (Prokaryotes > Bacteria > Bacilli > Bacillus)
Genes are placed on KEGG's reference pathway by orthology. The organism may not use every step.

## Reaction sequence 1
1. D-Glucose 1-phosphate => dTDP-glucose. dTTP + D-Glucose 1-phosphate <=> Diphosphate + dTDP-glucose (R02328, EC 2.7.7.24). Catalysed by glucose-1-phosphate thymidylyltransferase: CT43_CH1150.
2. dTDP-glucose => dTDP-4-oxo-6-deoxy-D-glucose. dTDP-glucose <=> dTDP-4-oxo-6-deoxy-D-glucose + H2O (R06513, EC 4.2.1.46). Catalysed by dTDP-glucose 4,6-dehydratase: rfbB (CT43_CH1152).
3. dTDP-4-oxo-6-deoxy-D-glucose <=> dTDP-4-dehydro-beta-L-rhamnose (R06514, EC 5.1.3.13). Catalysed by dTDP-4-dehydrorhamnose 3,5-epimerase: rfbC (CT43_CH1151).
4. dTDP-4-dehydro-beta-L-rhamnose => dTDP-L-rhamnose. dTDP-L-rhamnose + NADP+ <=> dTDP-4-dehydro-beta-L-rhamnose + NADPH + H+ (R02777, EC 1.1.1.133). Catalysed by dTDP-4-dehydrorhamnose reductase: rfbD (CT43_CH1153).

## Reaction sequence 2
1. UDP-N-acetyl-alpha-D-glucosamine => UDP-2-acetamido-4-dehydro-2,6-dideoxyglucose. UDP-N-acetyl-alpha-D-glucosamine <=> UDP-2-acetamido-4-dehydro-2,6-dideoxyglucose + H2O (R10266, EC 4.2.1.135). Catalysed by UDP-N-acetylglucosamine 4,6-dehydratase: CT43_CH3693.
2. UDP-2-acetamido-4-dehydro-2,6-dideoxyglucose => UDP-2-acetamido-2,6-dideoxy-alpha-D-glucose. UDP-2-acetamido-4-dehydro-2,6-dideoxyglucose + NADPH + H+ <=> UDP-2-acetamido-2,6-dideoxy-alpha-D-glucose + NADP+ (R12556, EC 1.1.1.-). Catalysed by UDP-4-keto-6-deoxy-GlcNAc-4-reductase: CT43_CH3692.

## Reaction sequence 3
1. UDP-N-acetyl-alpha-D-glucosamine <=> UDP-N-acetyl-D-mannosamine (R00420, EC 5.1.3.14). Catalysed by UDP-N-acetylglucosamine 2-epimerase (non-hydrolysing): CT43_CH5227.
2. UDP-N-acetyl-D-mannosamine => UDP-N-acetyl-D-mannosaminouronate. UDP-N-acetyl-D-mannosamine + 2 NAD+ + H2O <=> UDP-N-acetyl-D-mannosaminouronate + 2 NADH + 2 H+ (R03317, EC 1.1.1.336). Catalysed by UDP-N-acetyl-D-mannosaminuronic acid dehydrogenase: CT43_CH5311.

## Reaction sequence 4
1. UDP-N-acetyl-alpha-D-glucosamine => UDP-N-acetyl-2-amino-2-deoxy-D-glucuronate. UDP-N-acetyl-alpha-D-glucosamine + 2 NAD+ + H2O <=> UDP-N-acetyl-2-amino-2-deoxy-D-glucuronate + 2 NADH + 2 H+ (R00421, EC 1.1.1.136). Catalysed by UDP-N-acetyl-D-glucosamine dehydrogenase: CT43_CH0429.
2. UDP-N-acetyl-2-amino-2-deoxy-D-glucuronate => UDP-N-acetyl-alpha-D-xylosamine. UDP-N-acetyl-2-amino-2-deoxy-D-glucuronate <=> UDP-N-acetyl-alpha-D-xylosamine + CO2 (R13350, EC 4.1.1.128). Catalysed by UDP-N-acetyl-alpha-D-glucosaminuronate decarboxylase: CT43_CH0430.

## Reaction sequence 5 (genes listed for only part of it)
1. D-Glucose 1-phosphate <=> CDP-glucose. CTP + D-Glucose 1-phosphate <=> Diphosphate + CDP-glucose (R00956, EC 2.7.7.33). Catalysed by glucose-1-phosphate cytidylyltransferase: rfbF (CT43_CH3288).
2. CDP-glucose => CDP-4-dehydro-6-deoxy-D-glucose. CDP-glucose <=> CDP-4-dehydro-6-deoxy-D-glucose + H2O (R02426, EC 4.2.1.45). Catalysed by CDP-glucose 4,6-dehydratase: rfbG_2 (CT43_CH3289).
3. CDP-4-dehydro-6-deoxy-D-glucose => CDP-4-dehydro-3,6-dideoxy-D-glucose. Reaction R03391 or R03392. No gene is listed for this step.
4. CDP-4-dehydro-3,6-dideoxy-D-glucose => CDP-abequose. Reaction R08711. No gene is listed for this step.

## Further reactions
* UDP-glucose => UDP-glucuronate. UDP-glucose + H2O + 2 NAD+ <=> UDP-glucuronate + 2 NADH + 2 H+ (R00286, EC 1.1.1.22). Catalysed by UDPglucose 6-dehydrogenase: ugd (CT43_CH5228), CT43_P127041.
* dTDP-4-amino-4,6-dideoxy-D-glucose => dTDP-4-acetamido-4,6-dideoxy-D-glucose. Acetyl-CoA + dTDP-4-amino-4,6-dideoxy-D-glucose <=> CoA + dTDP-4-acetamido-4,6-dideoxy-D-glucose (R10174, EC 2.3.1.209). Catalysed by dTDP-4-amino-4,6-dideoxy-D-glucose acyltransferase: CT43_CH1897.
* D-Mannose 1-phosphate <=> GDP-mannose. GTP + D-Mannose 1-phosphate <=> Diphosphate + GDP-mannose (R00885, EC 2.7.7.13). Catalysed by mannose-1-phosphate guanylyltransferase: CT43_CH5303; mannose-1-phosphate guanylyltransferase / phosphomannomutase: CT43_CH4282.
* D-Glucose 1-phosphate <=> UDP-glucose. UTP + D-Glucose 1-phosphate <=> Diphosphate + UDP-glucose (R00289, EC 2.7.7.9). Catalysed by UTP--glucose-1-phosphate uridylyltransferase: gtaB (CT43_CH4921), galU (CT43_CH5313).
* N-Acetyl-alpha-D-glucosamine 1-phosphate => UDP-N-acetyl-alpha-D-glucosamine. UTP + N-Acetyl-alpha-D-glucosamine 1-phosphate <=> Diphosphate + UDP-N-acetyl-alpha-D-glucosamine (R00416, EC 2.7.7.23). Catalysed by bifunctional UDP-N-acetylglucosamine pyrophosphorylase / glucosamine-1-phosphate N-acetyltransferase: gcaD (CT43_CH0044).

The pathway described above: O-Antigen nucleotide sugar biosynthesis - Bacillus thuringiensis serovar chinensis CT-43
KEGG pathway btc00541
Class: Metabolism > Glycan biosynthesis and metabolism

## Modules complete in this genome
* dTDP-L-Rha biosynthesis, Glc-1P => dTDP-L-Rha (M00793)
* UDP-QuiNAc biosynthesis, UDP-GlcNAc => UDP-QuiNAc (M01009)
* UDP-ManNAcA biosynthesis, UDP-GlcNAc => UDP-ManNAcA (M01014)
* UDP-XylNAc biosynthesis, UDP-GlcNAc => UDP-XylNAc (M01005)
